One subsystem of BiGGr 562_55805, a genome-scale metabolic model of Escherichia coli (genome 562.55805): 68 reactions and 69 genes.
The model file names no subsystems; reactions are grouped by the subsystem or pathway that their identifiers have in BiGG, VMH, KEGG or MetaCyc, so a group may be only a fragment of its pathway.

1. sulfate transport via ABC system (periplasm), EC 3.6.3.25
   ATP(4-) [cytosol] + H2O [cytosol] + sulfate [periplasm] → ADP(3-) [cytosol] + hydron [cytosol] + phosphate [cytosol] + sulfate [cytosol]
   Genes: (ALJNPMLL_01496 and ALJNPMLL_01495 and ALJNPMLL_01497 and ALJNPMLL_01494) or (ALJNPMLL_03260 and ALJNPMLL_03259 and ALJNPMLL_03261) or (ALJNPMLL_01497 and ALJNPMLL_01496 and ALJNPMLL_01495 and ALJNPMLL_04557)

2. nitrite transport in via proton symport, reversible (periplasm)
   hydron [periplasm] + nitrite [periplasm] ⇌ hydron [cytosol] + nitrite [cytosol]
   Genes: ALJNPMLL_02724 or ALJNPMLL_00453

3. chloride transport out via proton antiport (2:1) (periplasm)
   2 chloride [periplasm] + hydron [cytosol] → 2 chloride [cytosol] + hydron [periplasm]
   Genes: ALJNPMLL_03910

4. potassium transport in via proton symport (periplasm)
   hydron [periplasm] + potassium(1+) [periplasm] → hydron [cytosol] + potassium(1+) [cytosol]
   Genes: (ALJNPMLL_04628 and ALJNPMLL_02648 and ALJNPMLL_00518) or ALJNPMLL_02698 or (ALJNPMLL_02648 and ALJNPMLL_02799 and ALJNPMLL_00518) or ALJNPMLL_04740

5. selenate glutathione reductase
   4 glutathionate(1-) + 2 hydron + selenite(2-) → selenodiglutathione(2-) + glutathione disulfide(2-) + 3 H2O  (cytosol)
   Rhea 34903

6. selenate glutathione reductase II
   selenodiglutathione(2-) + hydron + NADPH(4-) → glutathioselenol(1-) + glutathionate(1-) + NADP(3-)  (cytosol)
   Rhea 34927

7. selenate glutathione reductase III
   glutathioselenol(1-) + NADPH(4-) → glutathionate(1-) + NADP(3-) + selanide  (cytosol)
   Rhea 34931

8. arsenate reductase, EC 1.20.4.1
   arsenate(3-) + 2 glutathionate(1-) → arsenite(3-) + glutathione disulfide(2-) + H2O  (cytosol)
   Genes: ALJNPMLL_01429

9. magnesium (Mg+2) transport in/out via proton antiport (periplasm)
   2 hydron [cytosol] + magnesium(2+) [periplasm] ⇌ 2 hydron [periplasm] + magnesium(2+) [cytosol]

10. aerobactin secretion (to periplasm)
   aerobactinate(3-) [cytosol] + hydron [periplasm] → aerobactinate(3-) [periplasm] + hydron [cytosol]

11. enterochelin transport (secretion periplasm)
   enterobactin [periplasm] + hydron [periplasm] → enterobactin [extracellular space] + hydron [cytosol]
   Genes: ALJNPMLL_00772

12. ferroxidase, EC 1.16.3.1
   4 iron(2+) + 4 hydron + dioxygen → 4 iron(3+) + 2 H2O  (periplasm)
   Genes: ALJNPMLL_03942 or ALJNPMLL_00484
   Rhea 11148

13. iron (III) transport via ABC system (periplasm to cytoplasm), EC 3.6.3.30
   ATP(4-) [cytosol] + iron(3+) [periplasm] + H2O [cytosol] → ADP(3-) [cytosol] + iron(3+) [cytosol] + hydron [cytosol] + phosphate [cytosol]

14. cadmium (Cd+2) transport out via proton antiport (periplasm)
   cadmium(2+) [cytosol] + hydron [periplasm] → cadmium(2+) [periplasm] + hydron [cytosol]
   Genes: ALJNPMLL_04559 or ALJNPMLL_03272

15. cadmium (+2) transport in via permease (no H+)
   cadmium(2+) [periplasm] → cadmium(2+) [cytosol]
   Genes: ALJNPMLL_00768

16. Cadmium (Cd+2) ABC transporter (periplasm), EC 3.6.3.3, 3.6.3.46
   ATP(4-) [cytosol] + cadmium(2+) [cytosol] + H2O [cytosol] → ADP(3-) [cytosol] + cadmium(2+) [periplasm] + hydron [cytosol] + phosphate [cytosol]
   Genes: ALJNPMLL_00359

17. iron (II) transport in via proton symport (periplasm)
   iron(2+) [periplasm] + hydron [periplasm] → iron(2+) [cytosol] + hydron [cytosol]
   Genes: ALJNPMLL_01529

18. iron (Fe+2) transport out via proton antiport (periplasm)
   iron(2+) [cytosol] + hydron [periplasm] → iron(2+) [periplasm] + hydron [cytosol]
   Genes: ALJNPMLL_04559

19. iron (II) transport via ABC system (periplasm)
   ATP(4-) [cytosol] + iron(2+) [periplasm] + H2O [cytosol] → ADP(3-) [cytosol] + iron(2+) [cytosol] + hydron [cytosol] + phosphate [cytosol]
   Genes: ALJNPMLL_00414

20. iron (+2) transport in via permease (no H+)
   iron(2+) [periplasm] → iron(2+) [cytosol]
   Genes: ALJNPMLL_00768

21. sodium proton antiporter (H:NA is 1.5) (periplasm)
   3 hydron [periplasm] + 2 sodium(1+) [cytosol] → 3 hydron [cytosol] + 2 sodium(1+) [periplasm]
   Genes: ALJNPMLL_02772

22. calcium / sodium antiporter (1:1)
   calcium(2+) [cytosol] + sodium(1+) [periplasm] ⇌ calcium(2+) [periplasm] + sodium(1+) [cytosol]
   Genes: ALJNPMLL_00613

23. sodium proton antiporter (H:NA is 2) (periplasm)
   2 hydron [periplasm] + sodium(1+) [cytosol] → 2 hydron [cytosol] + sodium(1+) [periplasm]
   Genes: ALJNPMLL_04041

24. sodium transport out via proton antiport (cytoplasm to periplasm)
   hydron [periplasm] + sodium(1+) [cytosol] → hydron [cytosol] + sodium(1+) [periplasm]
   Genes: ALJNPMLL_03137 or ALJNPMLL_02732

25. zinc (Zn+2) transport out via proton antiport (periplasm)
   hydron [periplasm] + zinc(2+) [cytosol] → hydron [cytosol] + zinc(2+) [periplasm]
   Genes: ALJNPMLL_04559 or ALJNPMLL_03272

26. zinc (Zn+2) transport via ABC system (periplasm), EC 3.6.3.5
   ATP(4-) [cytosol] + H2O [cytosol] + zinc(2+) [periplasm] → ADP(3-) [cytosol] + hydron [cytosol] + phosphate [cytosol] + zinc(2+) [cytosol]
   Genes: ALJNPMLL_02077 and ALJNPMLL_02078 and ALJNPMLL_02079

27. Zinc (Zn+2) ABC transporter, efflux (periplasm), EC 3.6.3.5
   ATP(4-) [cytosol] + H2O [cytosol] + zinc(2+) [cytosol] → ADP(3-) [cytosol] + hydron [cytosol] + phosphate [cytosol] + zinc(2+) [periplasm]
   Genes: ALJNPMLL_00359

28. zinc transport in via permease (no H+)
   zinc(2+) [periplasm] → zinc(2+) [cytosol]
   Genes: ALJNPMLL_00768

29. potassium transport out via proton antiport (periplasm)
   hydron [periplasm] + potassium(1+) [cytosol] → hydron [cytosol] + potassium(1+) [periplasm]
   Genes: ALJNPMLL_00470 or ALJNPMLL_04018 or ALJNPMLL_02732 or ALJNPMLL_03137

30. Potassium ABC transporter (periplasm), EC 3.6.3.10, 3.6.3.12
   ATP(4-) [cytosol] + H2O [cytosol] + potassium(1+) [periplasm] → ADP(3-) [cytosol] + hydron [cytosol] + potassium(1+) [cytosol] + phosphate [cytosol]
   Genes: ALJNPMLL_03341 and ALJNPMLL_03342 and ALJNPMLL_03343

31. mercury (Hg+2) transport out via proton antiport (periplasm)
   hydron [periplasm] + mercury(2+) [cytosol] → hydron [cytosol] + mercury(2+) [periplasm]
   Genes: ALJNPMLL_04559

32. sulfate transport in via proton symport (periplasm to cytoplasm)
   hydron [periplasm] + sulfate [periplasm] → hydron [cytosol] + sulfate [cytosol]
   Genes: ALJNPMLL_01505

33. Cuprous Oxidase (Cu+1), EC 1.16.3
   4 copper(1+) + 4 hydron + dioxygen → 4 copper(2+) + 2 H2O  (periplasm)
   Genes: ALJNPMLL_03942
   Rhea 30083

34. copper transport in via permease (no H+)
   copper(2+) [periplasm] → copper(2+) [cytosol]
   Genes: ALJNPMLL_00768

35. Copper (Cu+2) ABC transporter (periplasm), EC 3.6.3, 3.6.3.4
   ATP(4-) [cytosol] + copper(2+) [cytosol] + H2O [cytosol] → ADP(3-) [cytosol] + copper(2+) [periplasm] + hydron [cytosol] + phosphate [cytosol]
   Genes: ALJNPMLL_00359

36. cobalt (Co+2) transport out via proton antiport (periplasm)
   cobalt(2+) [cytosol] + hydron [periplasm] → cobalt(2+) [periplasm] + hydron [cytosol]
   Genes: ALJNPMLL_03272 or ALJNPMLL_04559

37. cobalt transport in via permease (no H+)
   cobalt(2+) [periplasm] → cobalt(2+) [cytosol]
   Genes: ALJNPMLL_00768 or ALJNPMLL_04674

38. Cobalt (Co+2) ABC transporter (periplasm)
   ATP(4-) [cytosol] + cobalt(2+) [cytosol] + H2O [cytosol] → ADP(3-) [cytosol] + cobalt(2+) [periplasm] + hydron [cytosol] + phosphate [cytosol]
   Genes: ALJNPMLL_00359

39. calcium (Ca+2) transport out via proton antiport (periplasm)
   calcium(2+) [cytosol] + hydron [periplasm] → calcium(2+) [periplasm] + hydron [cytosol]
   Genes: ALJNPMLL_02732

40. nickle (Ni+2) transport out via proton antiport (periplasm)
   hydron [periplasm] + nickel(2+) [cytosol] → hydron [cytosol] + nickel(2+) [periplasm]
   Genes: ALJNPMLL_04559 or ALJNPMLL_03272

41. nickel transport via ABC system (uptake, periplasm), EC 3.6.3.24
   ATP(4-) [cytosol] + H2O [cytosol] + nickel(2+) [periplasm] → ADP(3-) [cytosol] + hydron [cytosol] + nickel(2+) [cytosol] + phosphate [cytosol]
   Genes: (ALJNPMLL_00347 and ALJNPMLL_00351 and ALJNPMLL_00348 and ALJNPMLL_00350 and ALJNPMLL_00349) or ALJNPMLL_04205

42. Nickle (Ni+2) ABC transporter (periplasm), EC 3.6.3.24
   ATP(4-) [cytosol] + H2O [cytosol] + nickel(2+) [cytosol] → ADP(3-) [cytosol] + hydron [cytosol] + nickel(2+) [periplasm] + phosphate [cytosol]
   Genes: ALJNPMLL_00359

43. nickel (+2) transport in via permease (no H+)
   nickel(2+) [periplasm] → nickel(2+) [cytosol]
   Genes: ALJNPMLL_04674

44. manganese (Mn+2) transport out via proton antiport (periplasm)
   hydron [periplasm] + manganese(2+) [cytosol] → hydron [cytosol] + manganese(2+) [periplasm]
   Genes: ALJNPMLL_04559 or ALJNPMLL_03272

45. manganese transport in via permease (no H+)
   manganese(2+) [periplasm] → manganese(2+) [cytosol]
   Genes: ALJNPMLL_00768

46. phosphate reversible transport via symport (periplasm)
   hydron [periplasm] + phosphate [periplasm] → hydron [cytosol] + phosphate [cytosol]
   Genes: ALJNPMLL_00331 or ALJNPMLL_00821

47. nitrate transport in via nitrite antiport (periplasm)
   nitrite [cytosol] + nitrate [periplasm] → nitrite [periplasm] + nitrate [cytosol]
   Genes: ALJNPMLL_02724 or ALJNPMLL_02520

48. Enterochelin Esterase, EC 3.1.1
   enterobactin + 3 H2O → 3 N-(2,3-dihydroxybenzoyl)-L-serinate + 3 hydron  (cytosol)
   Genes: ALJNPMLL_03450
   Rhea 28018

49. Copper (Cu +1) ABC transporter (periplasm), EC 3.6.3.54
   ATP(4-) [cytosol] + copper(1+) [cytosol] + H2O [cytosol] → ADP(3-) [cytosol] + copper(1+) [periplasm] + hydron [cytosol] + phosphate [cytosol]
   Genes: ALJNPMLL_03588

50. Mercury (Hg+2) ABC transporter (periplasm)
   ATP(4-) [cytosol] + H2O [cytosol] + mercury(2+) [cytosol] → ADP(3-) [cytosol] + hydron [cytosol] + mercury(2+) [periplasm] + phosphate [cytosol]
   Genes: ALJNPMLL_00359

51. silver transport out via proton antiport
   silver(1+) [cytosol] + hydron [extracellular space] → silver(1+) [extracellular space] + hydron [cytosol]
   Genes: ALJNPMLL_03465 and ALJNPMLL_03463 and ALJNPMLL_03464 and ALJNPMLL_03462

52. ammonia reversible transport (periplasm)
   ammonium [periplasm] ⇌ ammonium [cytosol]
   Genes: ALJNPMLL_03621

53. phosphate transport via ABC system (uptake, periplasm), EC 3.6.3.27
   ATP(4-) [cytosol] + H2O [cytosol] + phosphate [periplasm] → ADP(3-) [cytosol] + hydron [cytosol] + 2 phosphate [cytosol]
   Genes: ALJNPMLL_04767 and ALJNPMLL_04765 and ALJNPMLL_04764 and ALJNPMLL_04766

54. tungstate transport via ABC system (periplasm), EC 3.6.3.55
   ATP(4-) [cytosol] + H2O [cytosol] + tungstate [periplasm] → ADP(3-) [cytosol] + hydron [cytosol] + phosphate [cytosol] + tungstate [cytosol]
   Genes: ALJNPMLL_03260 and ALJNPMLL_03259 and ALJNPMLL_03261

55. molybdate transport via ABC system (periplasm), EC 3.6.3.29
   ATP(4-) [cytosol] + H2O [cytosol] + molybdate [periplasm] → ADP(3-) [cytosol] + hydron [cytosol] + molybdate [cytosol] + phosphate [cytosol]
   Genes: (ALJNPMLL_03260 and ALJNPMLL_03259 and ALJNPMLL_03261) or (ALJNPMLL_01497 and ALJNPMLL_01496 and ALJNPMLL_01495 and ALJNPMLL_04557) or (ALJNPMLL_01494 and ALJNPMLL_01497 and ALJNPMLL_01496 and ALJNPMLL_01495)

56. Magnesium (Mg+2) ABC transporter (ubtake, periplasm), EC 3.6.3.2
   ATP(4-) [cytosol] + H2O [cytosol] + magnesium(2+) [periplasm] → ADP(3-) [cytosol] + hydron [cytosol] + magnesium(2+) [cytosol] + phosphate [cytosol]
   Genes: ALJNPMLL_04205

57. magnesium (+2) transport in via diffusion
   magnesium(2+) [periplasm] → magnesium(2+) [cytosol]
   Genes: ALJNPMLL_04674

58. selenatenate transport via ABC system (periplasm)
   ATP(4-) [cytosol] + H2O [cytosol] + selenate [periplasm] → ADP(3-) [cytosol] + hydron [cytosol] + phosphate [cytosol] + selenate [cytosol]
   Genes: (ALJNPMLL_01496 and ALJNPMLL_01497 and ALJNPMLL_01494 and ALJNPMLL_01495) or (ALJNPMLL_01496 and ALJNPMLL_01497 and ALJNPMLL_04557 and ALJNPMLL_01495)

59. selenate reductase
   menaquinol-8 + selenate → H2O + menaquinone-8 + selenite(2-)  (cytosol)
   Genes: ALJNPMLL_02342 and ALJNPMLL_02341 and ALJNPMLL_02343 and ALJNPMLL_02344
   Rhea 34939

60. chloride ion transport in via diffusion (periplasm)
   chloride [periplasm] → chloride [cytosol]
   Genes: ALJNPMLL_02339

61. phosphate export via facillated diffusion (periplasm)
   phosphate [cytosol] → phosphate [periplasm]
   Genes: ALJNPMLL_04433

62. aminoalkylphosphonate N-acetyltransferase
   acetyl-CoA(4-) + (aminomethyl)phosphonate(1-) → (acetamidomethyl)phosphonate(1-) + coenzyme A(4-)  (cytosol)
   Genes: ALJNPMLL_04359
   Rhea 51428

63. selenite ABC transporter (periplasm)
   ATP(4-) [cytosol] + H2O [cytosol] + selenite(2-) [periplasm] → ADP(3-) [cytosol] + hydron [cytosol] + phosphate [cytosol] + selenite(2-) [cytosol]
   Genes: (ALJNPMLL_01496 and ALJNPMLL_01497 and ALJNPMLL_01494 and ALJNPMLL_01495) or (ALJNPMLL_01496 and ALJNPMLL_01497 and ALJNPMLL_04557 and ALJNPMLL_01495)

64. o2 transport via diffusion (periplasm)
   dioxygen [periplasm] ⇌ dioxygen [cytosol]
   Genes: none (spontaneous)

65. Hydrogen sulfide oxidation
   hydrogen sulfide + 2 dioxygen → 2 hydron + sulfate  (cytosol)

66. NO transport (diffusion)
   nitric oxide [periplasm] ⇌ nitric oxide [cytosol]
   Genes: none (spontaneous)

67. nitrious oxide transport (diffusion)
   dinitrogen oxide [periplasm] ⇌ dinitrogen oxide [cytosol]
   Genes: none (spontaneous)

68. SO2 transport via diffusion (periplasm)
   sulfur dioxide [periplasm] ⇌ sulfur dioxide [cytosol]
   Genes: none (spontaneous)

Genes: ALJNPMLL_01496, ALJNPMLL_01495, ALJNPMLL_01497, ALJNPMLL_01494, ALJNPMLL_03260, ALJNPMLL_03259, ALJNPMLL_03261, ALJNPMLL_04557, ALJNPMLL_04628, ALJNPMLL_02648, ALJNPMLL_00518, ALJNPMLL_02698, ALJNPMLL_02799, ALJNPMLL_04740, ALJNPMLL_00414, ALJNPMLL_03450, ALJNPMLL_00772, ALJNPMLL_03588, ALJNPMLL_00359, ALJNPMLL_03942, ALJNPMLL_00484, ALJNPMLL_03465, ALJNPMLL_03463, ALJNPMLL_03464, ALJNPMLL_03462, ALJNPMLL_04559, ALJNPMLL_03272, ALJNPMLL_02077, ALJNPMLL_02078, ALJNPMLL_02079, ALJNPMLL_01529, ALJNPMLL_03341, ALJNPMLL_03342, ALJNPMLL_03343, ALJNPMLL_02772, ALJNPMLL_04041, ALJNPMLL_03621, ALJNPMLL_02724, ALJNPMLL_00453, ALJNPMLL_02520, ALJNPMLL_04767, ALJNPMLL_04765, ALJNPMLL_04764, ALJNPMLL_04766, ALJNPMLL_00347, ALJNPMLL_00351, ALJNPMLL_00348, ALJNPMLL_00350, ALJNPMLL_00349, ALJNPMLL_04205, ALJNPMLL_01429, ALJNPMLL_00470, ALJNPMLL_04018, ALJNPMLL_02732, ALJNPMLL_03137, ALJNPMLL_01505, ALJNPMLL_00768, ALJNPMLL_04674, ALJNPMLL_00613, ALJNPMLL_03910, ALJNPMLL_02342, ALJNPMLL_02341, ALJNPMLL_02343, ALJNPMLL_02344, ALJNPMLL_00331, ALJNPMLL_00821, ALJNPMLL_02339, ALJNPMLL_04433, ALJNPMLL_04359

Subsystem: Inorganic Ion Transport and Metabolism